Clostridium difficile CD196 (MrKort/sbml-glpk_converter): Fatty acid synthesis
Organism: Clostridioides difficile CD196
97 reactions and 8 genes.

reaction | equation | compartment | EC | gene rule | PMID
3OAS100: 3-oxoacyl-[acyl-carrier-protein] synthase (n-C10:0) | proton + Malonyl-[acyl-carrier protein] + Octanoyl-ACP (n-C8:0ACP) → acyl carrier protein + 3-Oxodecanoyl-[acyl-carrier protein] + carbon dioxide | cytosol | 2.3.1.41 | 645462.11.peg.1089 and 645462.11.peg.1095 | -
3OAR100: 3-oxoacyl-[acyl-carrier-protein] reductase (n-C10:0) | proton + Nicotinamide adenine dinucleotide phosphate - reduced + 3-Oxodecanoyl-[acyl-carrier protein] ⇌ Nicotinamide adenine dinucleotide phosphate + (R)-3-Hydroxydecanoyl-[acyl-carrier protein] | cytosol | 1.1.1.100 | 645462.11.peg.74 or 645462.11.peg.2571 or 645462.11.peg.1093 | -
3HAD100: 3-hydroxyacyl-[acyl-carrier-protein] dehydratase (n-C10:0) | (R)-3-Hydroxydecanoyl-[acyl-carrier protein] → Water + trans-Dec-2-enoyl-[acyl-carrier protein] | cytosol | 4.2.1.59 | 645462.11.peg.143 | -
AACPS7: acyl-[acyl-carrier-protein] synthetase  (n-C12:0) | acyl carrier protein + ATP + laurate → Dodecanoyl-ACP (n-C12:0ACP) + AMP + Diphosphate | cytosol | 6.2.1.20 | - | -
3OAS140: 3-oxoacyl-[acyl-carrier-protein] synthase (n-C14:0) | proton + Malonyl-[acyl-carrier protein] + Dodecanoyl-ACP (n-C12:0ACP) → acyl carrier protein + 3-Oxotetradecanoyl-[acyl-carrier protein] + carbon dioxide | cytosol | 2.3.1.41 | 645462.11.peg.1089 and 645462.11.peg.1095 | -
3OAR140: 3-oxoacyl-[acyl-carrier-protein] reductase (n-C14:0) | proton + Nicotinamide adenine dinucleotide phosphate - reduced + 3-Oxotetradecanoyl-[acyl-carrier protein] ⇌ Nicotinamide adenine dinucleotide phosphate + (R)-3-Hydroxytetradecanoyl-[acyl-carrier protein] | cytosol | 1.1.1.100 | 645462.11.peg.74 or 645462.11.peg.2571 or 645462.11.peg.1093 | -
3HAD140: 3-hydroxyacyl-[acyl-carrier-protein] dehydratase (n-C14:0) | (R)-3-Hydroxytetradecanoyl-[acyl-carrier protein] → Water + trans-Tetradec-2-enoyl-[acyl-carrier protein] | cytosol | 4.2.1.59 | 645462.11.peg.143 | -
3OAS10M11: 10-methyl-undecanoyl-ACPmalonyl-[acyl-carrier-protein] C-acyltransferase (decarboxylating) | proton + Malonyl-[acyl-carrier protein] + 10-methyl-undecanoyl-ACP → acyl carrier protein + 12-methyl-3-oxo-tridecanoyl-ACP + carbon dioxide | cytosol | 2.3.1.41 | 645462.11.peg.1089 and 645462.11.peg.1095 | -
3OAR12M13: 12-methyl-3-oxo-tridecanoyl-ACPNADP+ oxidoreductase | proton + Nicotinamide adenine dinucleotide phosphate - reduced + 12-methyl-3-oxo-tridecanoyl-ACP ⇌ Nicotinamide adenine dinucleotide phosphate + 12-methyl-3-hydroxy-tridecanoyl-ACP | cytosol | 1.1.1.100 | 645462.11.peg.74 or 645462.11.peg.2571 or 645462.11.peg.1093 | -
3HAD12M13: 12-methyl-3-hydroxy-tridecanoyl-ACP hydro-lyase | 12-methyl-3-hydroxy-tridecanoyl-ACP → Water + 12-methyl-trans-tridec-2-enoyl-ACP | cytosol | 4.2.1.59 | 645462.11.peg.143 | -
3OAS120: 3-oxoacyl-[acyl-carrier-protein] synthase (n-C12:0) | proton + Malonyl-[acyl-carrier protein] + Decanoyl-ACP (n-C10:0ACP) → acyl carrier protein + 3-Oxododecanoyl-[acyl-carrier protein] + carbon dioxide | cytosol | 2.3.1.41 | 645462.11.peg.1089 and 645462.11.peg.1095 | -
3OAR120: 3-oxoacyl-[acyl-carrier-protein] reductase (n-C12:0) | proton + Nicotinamide adenine dinucleotide phosphate - reduced + 3-Oxododecanoyl-[acyl-carrier protein] ⇌ Nicotinamide adenine dinucleotide phosphate + (R)-3-Hydroxydodecanoyl-[acyl-carrier protein] | cytosol | 1.1.1.100 | 645462.11.peg.74 or 645462.11.peg.2571 or 645462.11.peg.1093 | -
3HAD120: 3-hydroxyacyl-[acyl-carrier-protein] dehydratase (n-C12:0) | (R)-3-Hydroxydodecanoyl-[acyl-carrier protein] → Water + trans-Dodec-2-enoyl-[acyl-carrier protein] | cytosol | 4.2.1.59 | 645462.11.peg.143 | -
3OAS12M13: 12-methyl-tridecanoyl-ACPmalonyl-[acyl-carrier-protein] C-acyltransferase (decarboxylating) | proton + Malonyl-[acyl-carrier protein] + 12-methyl-tridecanoyl-ACP → acyl carrier protein + 14-methyl-3-oxo-pentadecanoyl-ACP + carbon dioxide | cytosol | 2.3.1.41 | 645462.11.peg.1089 and 645462.11.peg.1095 | -
3OAR14M15: 14-methyl-3-oxo-pentadecanoyl-ACPNADP+ oxidoreductase | proton + Nicotinamide adenine dinucleotide phosphate - reduced + 14-methyl-3-oxo-pentadecanoyl-ACP ⇌ Nicotinamide adenine dinucleotide phosphate + 14-methyl-3-hydroxy-pentadecanoyl-ACP | cytosol | 1.1.1.100 | 645462.11.peg.74 or 645462.11.peg.2571 or 645462.11.peg.1093 | -
3HAD14M15: 14-methyl-3-hydroxy-pentadecanoyl-ACP hydro-lyase | 14-methyl-3-hydroxy-pentadecanoyl-ACP → Water + 14-methyl-trans-pentadec-2-enoyl-ACP | cytosol | 4.2.1.59 | 645462.11.peg.143 | -
3OAS160: 3-oxoacyl-[acyl-carrier-protein] synthase (n-C16:0) | proton + Malonyl-[acyl-carrier protein] + Myristoyl-ACP (n-C14:0ACP) → acyl carrier protein + 3-Oxohexadecanoyl-[acyl-carrier protein] + carbon dioxide | cytosol | 2.3.1.41 | 645462.11.peg.1089 and 645462.11.peg.1095 | -
3OAR160: 3-oxoacyl-[acyl-carrier-protein] reductase (n-C16:0) | proton + Nicotinamide adenine dinucleotide phosphate - reduced + 3-Oxohexadecanoyl-[acyl-carrier protein] ⇌ Nicotinamide adenine dinucleotide phosphate + R-3-hydroxypalmitoyl-[acyl-carrier protein] | cytosol | 1.1.1.100 | 645462.11.peg.74 or 645462.11.peg.2571 or 645462.11.peg.1093 | -
3HAD160: 3-hydroxyacyl-[acyl-carrier-protein] dehydratase (n-C16:0) | R-3-hydroxypalmitoyl-[acyl-carrier protein] → Water + trans-Hexadec-2-enoyl-[acyl-carrier protein] | cytosol | 4.2.1.59 | 645462.11.peg.143 | -
3OAS180: 3-oxoacyl-[acyl-carrier-protein] synthase (n-C18:0) | proton + Malonyl-[acyl-carrier protein] + Palmitoyl-ACP (n-C16:0ACP) → acyl carrier protein + 3-Oxooctadecanoyl-[acyl-carrier protein] + carbon dioxide | cytosol | 2.3.1.41 | 645462.11.peg.1089 and 645462.11.peg.1095 | -
3OAR180: 3-oxoacyl-[acyl-carrier-protein] reductase (n-C18:0) | proton + Nicotinamide adenine dinucleotide phosphate - reduced + 3-Oxooctadecanoyl-[acyl-carrier protein] ⇌ Nicotinamide adenine dinucleotide phosphate + (R)-3-Hydroxyoctadecanoyl-[acyl-carrier protein] | cytosol | 1.1.1.100 | 645462.11.peg.74 or 645462.11.peg.2571 or 645462.11.peg.1093 | -
3HAD180: 3-hydroxyacyl-[acyl-carrier-protein] dehydratase (n-C18:0) | (R)-3-Hydroxyoctadecanoyl-[acyl-carrier protein] → Water + trans-octadec-2-enoyl-[acyl-carrier protein] | cytosol | 4.2.1.59 | 645462.11.peg.143 | -
3OAS2M3: 2-methylpropionyl-ACPmalonyl-[acyl-carrier-protein] C-acyltransferase (decarboxylating) | proton + Malonyl-[acyl-carrier protein] + 2-methylpropionyl-ACP,isobutyryl-ACP → acyl carrier protein + 4-methyl-3-oxo-pentanoyl-ACP + carbon dioxide | cytosol | 2.3.1.41 | 645462.11.peg.1089 and 645462.11.peg.1095 | -
3OAR4M5: 4-methyl-3-oxo-pentanoyl-ACPNADP+ oxidoreductase | proton + Nicotinamide adenine dinucleotide phosphate - reduced + 4-methyl-3-oxo-pentanoyl-ACP ⇌ Nicotinamide adenine dinucleotide phosphate + 4-methyl-3-hydroxy-pentanoyl-ACP | cytosol | 1.1.1.100 | 645462.11.peg.74 or 645462.11.peg.2571 or 645462.11.peg.1093 | -
3HAD4M5: 4-methyl-3-hydroxy-pentanoyl-ACP hydro-lyase | 4-methyl-3-hydroxy-pentanoyl-ACP → Water + 4-methyl-trans-pent-2-enoyl-ACP | cytosol | 4.2.1.59 | 645462.11.peg.143 | -
3OAS3M4: 3-methylbutanoyl-ACPmalonyl-[acyl-carrier-protein] C-acyltransferase (decarboxylating) | proton + Malonyl-[acyl-carrier protein] + 3-methylbutanoyl-ACP,isovaleryl-ACP → acyl carrier protein + 5-methyl-3-oxo-hexanoyl-ACP + carbon dioxide | cytosol | 2.3.1.41 | 645462.11.peg.1089 and 645462.11.peg.1095 | -
3OAR5M6: 5-methyl-3-oxo-hexanoyl-ACPNADP+ oxidoreductase | proton + Nicotinamide adenine dinucleotide phosphate - reduced + 5-methyl-3-oxo-hexanoyl-ACP ⇌ Nicotinamide adenine dinucleotide phosphate + 5-methyl-3-hydroxy-hexanoyl-ACP | cytosol | 1.1.1.100 | 645462.11.peg.74 or 645462.11.peg.2571 or 645462.11.peg.1093 | -
3HAD5M6: 5-methyl-3-hydroxy-hexanoyl-ACP hydro-lyase | 5-methyl-3-hydroxy-hexanoyl-ACP → Water + 5-methyl-trans-hex-2-enoyl-ACP | cytosol | 4.2.1.59 | 645462.11.peg.143 | -
EAR5M6x: 5-methyl-trans-hex-2-enoyl-ACPNAD+ oxidoreductase (A-specific) | proton + Nicotinamide adenine dinucleotide - reduced + 5-methyl-trans-hex-2-enoyl-ACP → Nicotinamide adenine dinucleotide + 5-methyl-hexanoyl-ACP | cytosol | 1.3.1.9 | - | -
3OAS5M6: 5-methyl-hexanoyl-ACPmalonyl-[acyl-carrier-protein] C-acyltransferase (decarboxylating) | proton + Malonyl-[acyl-carrier protein] + 5-methyl-hexanoyl-ACP → acyl carrier protein + 7-methyl-3-oxo-octanoyl-ACP + carbon dioxide | cytosol | 2.3.1.41 | 645462.11.peg.1089 and 645462.11.peg.1095 | -
3OAR7M8: 7-methyl-3-oxo-octanoyl-ACPNADP+ oxidoreductase | proton + Nicotinamide adenine dinucleotide phosphate - reduced + 7-methyl-3-oxo-octanoyl-ACP ⇌ Nicotinamide adenine dinucleotide phosphate + 7-methyl-3-hydroxy-octanoyl-ACP | cytosol | 1.1.1.100 | 645462.11.peg.74 or 645462.11.peg.2571 or 645462.11.peg.1093 | -
3HAD7M8: 7-methyl-3-hydroxy-octanoyl-ACP hydro-lyase | 7-methyl-3-hydroxy-octanoyl-ACP → Water + 7-methyl-trans-oct-2-enoyl-ACP | cytosol | 4.2.1.59 | 645462.11.peg.143 | -
EAR7M8: 7mtoct2eACP[c][e]:nad[c]P+ oxidoreductase (A-specific) | proton + Nicotinamide adenine dinucleotide phosphate - reduced + 7-methyl-trans-oct-2-enoyl-ACP → Nicotinamide adenine dinucleotide phosphate + 7-methyl-octanoyl-ACP | cytosol | 1.3.1.10 | - | -
3OAS7M8: 7-methyl-octanoyl-ACPmalonyl-[acyl-carrier-protein] C-acyltransferase (decarboxylating) | proton + Malonyl-[acyl-carrier protein] + 7-methyl-octanoyl-ACP → acyl carrier protein + 9-methyl-3-oxo-decanoyl-ACP + carbon dioxide | cytosol | 2.3.1.41 | 645462.11.peg.1089 and 645462.11.peg.1095 | -
3OAR9M10: 9-methyl-3-oxo-decanoyl-ACPNADP+ oxidoreductase | proton + Nicotinamide adenine dinucleotide phosphate - reduced + 9-methyl-3-oxo-decanoyl-ACP ⇌ Nicotinamide adenine dinucleotide phosphate + 9-methyl-3-hydroxy-decanoyl-ACP | cytosol | 1.1.1.100 | 645462.11.peg.74 or 645462.11.peg.2571 or 645462.11.peg.1093 | -
3HAD9M10: 9-methyl-3-hydroxy-decanoyl-ACP hydro-lyase | 9-methyl-3-hydroxy-decanoyl-ACP → Water + 9-methyl-trans-dec-2-enoyl-ACP | cytosol | 4.2.1.59 | 645462.11.peg.143 | -
EAR9M10: 9mtdec2eACP[c][e]:nad[c]P+ oxidoreductase (A-specific | proton + Nicotinamide adenine dinucleotide phosphate - reduced + 9-methyl-trans-dec-2-enoyl-ACP → Nicotinamide adenine dinucleotide phosphate + 9-methyl-decanoyl-ACP | cytosol | 1.3.1.10 | - | -
3OAS9M10: 9-methyl-decanoyl-ACPmalonyl-[acyl-carrier-protein] C-acyltransferase (decarboxylating) | proton + Malonyl-[acyl-carrier protein] + 9-methyl-decanoyl-ACP → acyl carrier protein + 11-methyl-3-oxo-dodecanoyl-ACP + carbon dioxide | cytosol | 2.3.1.41 | 645462.11.peg.1089 and 645462.11.peg.1095 | -
3OAR11M12: 11-methyl-3-oxo-dodecanoyl-ACPNADP+ oxidoreductase | proton + Nicotinamide adenine dinucleotide phosphate - reduced + 11-methyl-3-oxo-dodecanoyl-ACP ⇌ Nicotinamide adenine dinucleotide phosphate + 11-methyl-3-hydroxy-dodecanoyl-ACP | cytosol | 1.1.1.100 | 645462.11.peg.74 or 645462.11.peg.2571 or 645462.11.peg.1093 | -
3HAD11M12: 11-methyl-3-hydroxy-dodecanoyl-ACP hydro-lyase | 11-methyl-3-hydroxy-dodecanoyl-ACP → Water + 11-methyl-trans-dodec-2-enoyl-ACP | cytosol | 4.2.1.59 | 645462.11.peg.143 | -
EAR11M12: 11mtddec2eACP[c][e]:nad[c]P+ oxidoreductase (A-specific) | proton + Nicotinamide adenine dinucleotide phosphate - reduced + 11-methyl-trans-dodec-2-enoyl-ACP → Nicotinamide adenine dinucleotide phosphate + 11-methyl-dodecanoyl-ACP | cytosol | 1.3.1.10 | - | -
3OAS11M12: 11-methyl-dodecanoyl-ACPmalonyl-[acyl-carrier-protein] C-acyltransferase (decarboxylating) | proton + Malonyl-[acyl-carrier protein] + 11-methyl-dodecanoyl-ACP → acyl carrier protein + 13-methyl-3-oxo-tetra-decanoyl-ACP + carbon dioxide | cytosol | 2.3.1.41 | 645462.11.peg.1089 and 645462.11.peg.1095 | -
3OAR13M14: 13-methyl-3-oxo-tetra-decanoyl-ACPNADP+ oxidoreductase | proton + Nicotinamide adenine dinucleotide phosphate - reduced + 13-methyl-3-oxo-tetra-decanoyl-ACP ⇌ Nicotinamide adenine dinucleotide phosphate + 13-methyl-3-hydroxy-tetra-decanoyl-ACP | cytosol | 1.1.1.100 | 645462.11.peg.74 or 645462.11.peg.2571 or 645462.11.peg.1093 | -
3HAD13M14: 13-methyl-3-hydroxy-tetra-decanoyl-ACP hydro-lyase | 13-methyl-3-hydroxy-tetra-decanoyl-ACP → Water + 13-methyl-trans-tetra-dec-2-enoyl-ACP | cytosol | 4.2.1.59 | 645462.11.peg.143 | -
EAR13M14x: 13-methyl-trans-tetra-dec-2-enoyl-ACPNAD+ oxidoreductase (A-specific) | proton + Nicotinamide adenine dinucleotide - reduced + 13-methyl-trans-tetra-dec-2-enoyl-ACP → Nicotinamide adenine dinucleotide + 13-methyl-tetra-decanoyl-ACP | cytosol | 1.3.1.9 | - | -
3OAS13M14: 13-methyl-tetra-decanoyl-ACPmalonyl-[acyl-carrier-protein] C-acyltransferase (decarboxylating) | proton + Malonyl-[acyl-carrier protein] + 13-methyl-tetra-decanoyl-ACP → acyl carrier protein + 15-methyl-3-oxo-hexa-decanoyl-ACP + carbon dioxide | cytosol | 2.3.1.41 | 645462.11.peg.1089 and 645462.11.peg.1095 | -
3OAR15M16: 15-methyl-3-oxo-hexa-decanoyl-ACPNADP+ oxidoreductase | proton + Nicotinamide adenine dinucleotide phosphate - reduced + 15-methyl-3-oxo-hexa-decanoyl-ACP ⇌ Nicotinamide adenine dinucleotide phosphate + 15-methyl-3-hydroxy-hexa-decanoyl-ACP | cytosol | 1.1.1.100 | 645462.11.peg.74 or 645462.11.peg.2571 or 645462.11.peg.1093 | -
3HAD15M16: 15-methyl-3-hydroxy-hexa-decanoyl-ACP hydro-lyase | 15-methyl-3-hydroxy-hexa-decanoyl-ACP → Water + 15-methyl-trans-hexa-dec-2-enoyl-ACP | cytosol | 4.2.1.59 | 645462.11.peg.143 | -
EAR15M16x: 15-methyl-trans-hexa-dec-2-enoyl-ACPNAD+ oxidoreductase (A-specific) | proton + Nicotinamide adenine dinucleotide - reduced + 15-methyl-trans-hexa-dec-2-enoyl-ACP → Nicotinamide adenine dinucleotide + 15-methyl-hexa-decanoyl-ACP | cytosol | 1.3.1.9 | - | -
3OAS4M3O6: 4-methyl-3-oxo-hexanoyl-ACPmalonyl-[acyl-carrier-protein] C-acyltransferase (decarboxylating) | proton + 2-methylbutanoyl-ACP,2-methylbutyryl-ACP + Malonyl-[acyl-carrier protein] → acyl carrier protein + 4-methyl-3-oxo-hexanoyl-ACP + carbon dioxide | cytosol | 2.3.1.41 | 645462.11.peg.1089 and 645462.11.peg.1095 | -
3OAR4M6: 4-methyl-3-oxo-hexanoyl-ACPNADP+ oxidoreductase | proton + Nicotinamide adenine dinucleotide phosphate - reduced + 4-methyl-3-oxo-hexanoyl-ACP ⇌ Nicotinamide adenine dinucleotide phosphate + 4-methyl-3-hydroxy-hexanoyl-ACP | cytosol | 1.1.1.100 | 645462.11.peg.74 or 645462.11.peg.2571 or 645462.11.peg.1093 | -
3HAD4M6: 4-methyl-3-hydroxy-hexanoyl-ACP hydro-lyase | 4-methyl-3-hydroxy-hexanoyl-ACP → Water + 4-methyl-trans-hex-2-enoyl-ACP | cytosol | 4.2.1.59 | 645462.11.peg.143 | -
EAR4M6x: 4-methyl-trans-hex-2-enoyl-ACPNAD+ oxidoreductase (A-specific) | proton + Nicotinamide adenine dinucleotide - reduced + 4-methyl-trans-hex-2-enoyl-ACP → Nicotinamide adenine dinucleotide + 4-methyl-hexanoyl-ACP | cytosol | 1.3.1.9 | - | -
3OAS4M6: 4-methyl-hexanoyl-ACPmalonyl-[acyl-carrier-protein] C-acyltransferase (decarboxylating) | proton + Malonyl-[acyl-carrier protein] + 4-methyl-hexanoyl-ACP → acyl carrier protein + 6-methyl-3-oxo-octanoyl-ACP + carbon dioxide | cytosol | 2.3.1.41 | 645462.11.peg.1089 and 645462.11.peg.1095 | -
3OAR6M8: 6-methyl-3-oxo-octanoyl-ACPNADP+ oxidoreductase | proton + Nicotinamide adenine dinucleotide phosphate - reduced + 6-methyl-3-oxo-octanoyl-ACP ⇌ Nicotinamide adenine dinucleotide phosphate + 6-methyl-3-hydroxy-octanoyl-ACP | cytosol | 1.1.1.100 | 645462.11.peg.74 or 645462.11.peg.2571 or 645462.11.peg.1093 | -
3HAD6M8: 6-methyl-3-hydroxy-octanoyl-ACP hydro-lyase | 6-methyl-3-hydroxy-octanoyl-ACP → Water + 6-methyl-trans-oct-2-enoyl-ACP | cytosol | 4.2.1.59 | 645462.11.peg.143 | -
EAR6M8: 6mtoct2eACP[c][e]:nad[c]P+ oxidoreductase (A-specific) | proton + Nicotinamide adenine dinucleotide phosphate - reduced + 6-methyl-trans-oct-2-enoyl-ACP → Nicotinamide adenine dinucleotide phosphate + 6-methyl-octanoyl-ACP | cytosol | 1.3.1.10 | - | -
3OAS6M8: 6-methyl-octanoyl-ACPmalonyl-[acyl-carrier-protein] C-acyltransferase (decarboxylating) | proton + Malonyl-[acyl-carrier protein] + 6-methyl-octanoyl-ACP → acyl carrier protein + 8-methyl-3-oxo-decanoyl-ACP + carbon dioxide | cytosol | 2.3.1.41 | 645462.11.peg.1089 and 645462.11.peg.1095 | -
3OAR8M10: 8-methyl-3-oxo-decanoyl-ACPNADP+ oxidoreductase | proton + Nicotinamide adenine dinucleotide phosphate - reduced + 8-methyl-3-oxo-decanoyl-ACP ⇌ Nicotinamide adenine dinucleotide phosphate + 8-methyl-3-hydroxy-decanoyl-ACP | cytosol | 1.1.1.100 | 645462.11.peg.74 or 645462.11.peg.2571 or 645462.11.peg.1093 | -
3HAD8M10: 8-methyl-3-hydroxy-decanoyl-ACP hydro-lyase | 8-methyl-3-hydroxy-decanoyl-ACP → Water + 8-methyl-trans-dec-2-enoyl-ACP | cytosol | 4.2.1.59 | 645462.11.peg.143 | -
EAR8M10: 8mtdec2eACP[c][e]:nad[c]P+ oxidoreductase (A-specific) | proton + Nicotinamide adenine dinucleotide phosphate - reduced + 8-methyl-trans-dec-2-enoyl-ACP → Nicotinamide adenine dinucleotide phosphate + 8-methyl-decanoyl-ACP | cytosol | 1.3.1.10 | - | -
3OAS8M10: 8-methyl-decanoyl-ACPmalonyl-[acyl-carrier-protein] C-acyltransferase (decarboxylating) | proton + Malonyl-[acyl-carrier protein] + 8-methyl-decanoyl-ACP → acyl carrier protein + 10-methyl-3-oxo-dodecanoyl-ACP + carbon dioxide | cytosol | 2.3.1.41 | 645462.11.peg.1089 and 645462.11.peg.1095 | -
3OAR10M12: 10-methyl-3-oxo-dodecanoyl-ACPNADP+ oxidoreductase | proton + Nicotinamide adenine dinucleotide phosphate - reduced + 10-methyl-3-oxo-dodecanoyl-ACP ⇌ Nicotinamide adenine dinucleotide phosphate + 10-methyl-3-hydroxy-dodecanoyl-ACP | cytosol | 1.1.1.100 | 645462.11.peg.74 or 645462.11.peg.2571 or 645462.11.peg.1093 | -
3HAD10M12: 10-methyl-3-hydroxy-dodecanoyl-ACP hydro-lyase | 10-methyl-3-hydroxy-dodecanoyl-ACP → Water + 10-methyl-trans-dodec-2-enoyl-ACP | cytosol | 4.2.1.59 | 645462.11.peg.143 | -
EAR10M12x: 10-methyl-trans-dodec-2-enoyl-ACPNAD+ oxidoreductase (A-specific) | proton + Nicotinamide adenine dinucleotide - reduced + 10-methyl-trans-dodec-2-enoyl-ACP → Nicotinamide adenine dinucleotide + 10-methyl-dodecanoyl-ACP | cytosol | 1.3.1.9 | - | -
3OAS10M12: 10-methyl-dodecanoyl-ACPmalonyl-[acyl-carrier-protein] C-acyltransferase (decarboxylating) | proton + Malonyl-[acyl-carrier protein] + 10-methyl-dodecanoyl-ACP → acyl carrier protein + 12-methyl-3-oxo-tetra-decanoyl-ACP + carbon dioxide | cytosol | 2.3.1.41 | 645462.11.peg.1089 and 645462.11.peg.1095 | -
3OAR12M14: 12-methyl-3-oxo-tetra-decanoyl-ACPNADP+ oxidoreductase | proton + Nicotinamide adenine dinucleotide phosphate - reduced + 12-methyl-3-oxo-tetra-decanoyl-ACP ⇌ Nicotinamide adenine dinucleotide phosphate + 12-methyl-3-hydroxy-tetra-decanoyl-ACP | cytosol | 1.1.1.100 | 645462.11.peg.74 or 645462.11.peg.2571 or 645462.11.peg.1093 | -
3HAD12M14: 12-methyl-3-hydroxy-tetra-decanoyl-ACP hydro-lyase | 12-methyl-3-hydroxy-tetra-decanoyl-ACP → Water + 12-methyl-trans-tetra-dec-2-enoyl-ACP | cytosol | 4.2.1.59 | 645462.11.peg.143 | -
EAR12M14: 12mtmrs2eACP[c][e]:nad[c]P+ oxidoreductase (A-specific) | proton + Nicotinamide adenine dinucleotide phosphate - reduced + 12-methyl-trans-tetra-dec-2-enoyl-ACP → Nicotinamide adenine dinucleotide phosphate + 12-methyl-tetra-decanoyl-ACP | cytosol | 1.3.1.10 | - | -
3OAS12M14: 12-methyl-tetra-decanoyl-ACPmalonyl-[acyl-carrier-protein] C-acyltransferase (decarboxylating) | proton + Malonyl-[acyl-carrier protein] + 12-methyl-tetra-decanoyl-ACP → acyl carrier protein + 14-methyl-3-oxo-hexa-decanoyl-ACP + carbon dioxide | cytosol | 2.3.1.41 | 645462.11.peg.1089 and 645462.11.peg.1095 | -
3OAR14M16: 14-methyl-3-oxo-hexa-decanoyl-ACPNADP+ oxidoreductase | proton + Nicotinamide adenine dinucleotide phosphate - reduced + 14-methyl-3-oxo-hexa-decanoyl-ACP ⇌ Nicotinamide adenine dinucleotide phosphate + 14-methyl-3-hydroxy-hexa-decanoyl-ACP | cytosol | 1.1.1.100 | 645462.11.peg.74 or 645462.11.peg.2571 or 645462.11.peg.1093 | -
3HAD14M16: 14-methyl-3-hydroxy-hexa-decanoyl-ACP hydro-lyase | 14-methyl-3-hydroxy-hexa-decanoyl-ACP → Water + 14-methyl-trans-hexa-dec-2-enoyl-ACP | cytosol | 4.2.1.59 | 645462.11.peg.143 | -
EAR14M16x: 14-methyl-trans-hexa-dec-2-enoyl-ACPNAD+ oxidoreductase (A-specific) | proton + Nicotinamide adenine dinucleotide - reduced + 14-methyl-trans-hexa-dec-2-enoyl-ACP → Nicotinamide adenine dinucleotide + 14-methyl-hexa-decanoyl-ACP | cytosol | 1.3.1.9 | - | -
3OAS4M5: 4-methyl-pentanoyl-ACPmalonyl-[acyl-carrier-protein] C-acyltransferase (decarboxylating) | proton + Malonyl-[acyl-carrier protein] + 4-methyl-pentanoyl-ACP → acyl carrier protein + 6-methyl-3-oxo-heptanoyl-ACP + carbon dioxide | cytosol | 2.3.1.41 | 645462.11.peg.1089 and 645462.11.peg.1095 | -
3OAR6M7: 6-methyl-3-oxo-heptanoyl-ACPNADP+ oxidoreductase | proton + Nicotinamide adenine dinucleotide phosphate - reduced + 6-methyl-3-oxo-heptanoyl-ACP ⇌ Nicotinamide adenine dinucleotide phosphate + 6-methyl-3-hydroxy-heptanoyl-ACP | cytosol | 1.1.1.100 | 645462.11.peg.74 or 645462.11.peg.2571 or 645462.11.peg.1093 | -
3HAD6M7: 6-methyl-3-hydroxy-heptanoyl-ACP hydro-lyase | 6-methyl-3-hydroxy-heptanoyl-ACP → Water + 6-methyl-trans-hept-2-enoyl-ACP | cytosol | 4.2.1.59 | 645462.11.peg.143 | -
3OAS60: 3-oxoacyl-[acyl-carrier-protein] synthase (n-C6:0) | proton + Malonyl-[acyl-carrier protein] + Butyryl-ACP (n-C4:0ACP) → acyl carrier protein + 3-Oxohexanoyl-[acyl-carrier protein] + carbon dioxide | cytosol | 2.3.1.41 | 645462.11.peg.1089 and 645462.11.peg.1095 | -
3OAR60: 3-oxoacyl-[acyl-carrier-protein] reductase (n-C6:0) | proton + Nicotinamide adenine dinucleotide phosphate - reduced + 3-Oxohexanoyl-[acyl-carrier protein] ⇌ Nicotinamide adenine dinucleotide phosphate + (R)-3-Hydroxyhexanoyl-[acyl-carrier protein] | cytosol | 1.1.1.100 | 645462.11.peg.74 or 645462.11.peg.2571 or 645462.11.peg.1093 | -
3HAD60: 3-hydroxyacyl-[acyl-carrier-protein] dehydratase (n-C6:0) | (R)-3-Hydroxyhexanoyl-[acyl-carrier protein] → Water + trans-Hex-2-enoyl-[acyl-carrier protein] | cytosol | 4.2.1.59 | 645462.11.peg.143 | -
3OAS6M7: 6-methyl-heptanoyl-ACPmalonyl-[acyl-carrier-protein] C-acyltransferase (decarboxylating) | proton + Malonyl-[acyl-carrier protein] + 6-methyl-heptanoyl-ACP → acyl carrier protein + 8-methyl-3-oxo-nonanoyl-ACP + carbon dioxide | cytosol | 2.3.1.41 | 645462.11.peg.1089 and 645462.11.peg.1095 | -
3OAR8M9: 8-methyl-3-oxo-nonanoyl-ACPNADP+ oxidoreductase | proton + Nicotinamide adenine dinucleotide phosphate - reduced + 8-methyl-3-oxo-nonanoyl-ACP ⇌ Nicotinamide adenine dinucleotide phosphate + 8-methyl-3-hydroxy-nonanoyl-ACP | cytosol | 1.1.1.100 | 645462.11.peg.74 or 645462.11.peg.2571 or 645462.11.peg.1093 | -
3HAD8M9: 8-methyl-3-hydroxy-nonanoyl-ACP hydro-lyase | 8-methyl-3-hydroxy-nonanoyl-ACP → Water + 8-methyl-trans-non-2-enoyl-ACP | cytosol | 4.2.1.59 | 645462.11.peg.143 | -
3OAS80: 3-oxoacyl-[acyl-carrier-protein] synthase (n-C8:0) | proton + Malonyl-[acyl-carrier protein] + Hexanoyl-ACP (n-C6:0ACP) → acyl carrier protein + 3-Oxooctanoyl-[acyl-carrier protein] + carbon dioxide | cytosol | 2.3.1.41 | 645462.11.peg.1089 and 645462.11.peg.1095 | -
3OAR80: 3-oxoacyl-[acyl-carrier-protein] reductase (n-C8:0) | proton + Nicotinamide adenine dinucleotide phosphate - reduced + 3-Oxooctanoyl-[acyl-carrier protein] ⇌ Nicotinamide adenine dinucleotide phosphate + (R)-3-Hydroxyoctanoyl-[acyl-carrier protein] | cytosol | 1.1.1.100 | 645462.11.peg.74 or 645462.11.peg.2571 or 645462.11.peg.1093 | -
3HAD80: 3-hydroxyacyl-[acyl-carrier-protein] dehydratase (n-C8:0) | (R)-3-Hydroxyoctanoyl-[acyl-carrier protein] → Water + trans-Oct-2-enoyl-[acyl-carrier protein] | cytosol | 4.2.1.59 | 645462.11.peg.143 | -
3OAS8M9: 8-methyl-nonanoyl-ACPmalonyl-[acyl-carrier-protein] C-acyltransferase (decarboxylating) | proton + Malonyl-[acyl-carrier protein] + 8-methyl-nonanoyl-ACP → acyl carrier protein + 10-methyl-3-oxo-undecanoyl-ACP + carbon dioxide | cytosol | 2.3.1.41 | 645462.11.peg.1089 and 645462.11.peg.1095 | -
3OAR10M11: 10-methyl-3-oxo-undecanoyl-ACPNADP+ oxidoreductase | proton + Nicotinamide adenine dinucleotide phosphate - reduced + 10-methyl-3-oxo-undecanoyl-ACP ⇌ Nicotinamide adenine dinucleotide phosphate + 10-methyl-3-hydroxy-undecanoyl-ACP | cytosol | 1.1.1.100 | 645462.11.peg.74 or 645462.11.peg.2571 or 645462.11.peg.1093 | -
3HAD10M11: 10-methyl-3-hydroxy-undecanoyl-ACP hydro-lyase | 10-methyl-3-hydroxy-undecanoyl-ACP → Water + 10-methyl-trans-undec-2-enoyl-ACP | cytosol | 4.2.1.59 | 645462.11.peg.143 | -
ECOAH12: 3-hydroxyacyl-CoA dehydratase (3-hydroxyisobutyryl-CoA) | Water + 2-Methylprop-2-enoyl-CoA → (S)-3-Hydroxyisobutyryl-CoA | cytosol | 4.2.1.17 | - | -
ECOAH1R: 3-hydroxyacyl-CoA ((R)-3-hydroxybutanoyl-CoA) | (R)-3-hydroxybutanoyl-CoA(4-) ⇌ Water + crotonoyl-CoA(4-) | cytosol | 4.2.1.55 | 645462.11.peg.983 or 645462.11.peg.794 | -
ECOAH9: 2-Methylprop-2-enoyl-CoA (2-Methylbut-2-enoyl-CoA) | Water + 2-methylcrotonoyl-CoA(4-) ⇌ (2S,3S)-3-hydroxy-2-methylbutanoyl-CoA(4-) | cytosol | 4.2.1.17 | - | -
HACD9: 3-hydroxyacyl-CoA dehydrogenase (2-Methylacetoacetyl-CoA) | Nicotinamide adenine dinucleotide + (2S,3S)-3-hydroxy-2-methylbutanoyl-CoA(4-) ⇌ proton + Nicotinamide adenine dinucleotide - reduced + 2-methylacetoacetyl-CoA(4-) | cytosol | 1.1.1.35 | - | -
HACD1: 3-hydroxyacyl-CoA dehydrogenase (acetoacetyl-CoA) | proton + Nicotinamide adenine dinucleotide - reduced + Acetoacetyl-CoA ⇌ Nicotinamide adenine dinucleotide + (S)-3-hydroxybutanoyl-CoA(4-) | cytosol | 1.1.1.35 | - | -
KAS14: beta-ketoacyl-ACP synthase | proton + Malonyl-[acyl-carrier protein] + Acetyl-ACP → acyl carrier protein + Acetoacetyl-ACP + carbon dioxide | cytosol | 2.3.1.41 | 645462.11.peg.1089 and 645462.11.peg.1095 | -
3OAR40: 3-oxoacyl-[acyl-carrier-protein] reductase (n-C4:0) | proton + Nicotinamide adenine dinucleotide phosphate - reduced + Acetoacetyl-ACP ⇌ Nicotinamide adenine dinucleotide phosphate + (3R)-3-Hydroxyacyl-[acyl-carrier protein] | cytosol | 1.1.1.100 | 645462.11.peg.74 or 645462.11.peg.2571 or 645462.11.peg.1093 | -
3HAD40: 3-hydroxyacyl-[acyl-carrier-protein] dehydratase (n-C4:0) | (3R)-3-Hydroxyacyl-[acyl-carrier protein] → Water + But-2-enoyl-[acyl-carrier protein] | cytosol | 4.2.1.59 | 645462.11.peg.143 | -
KAS_HP: 3-hydroxy-palmetoyl-ACP synthesis | 2 proton + Nicotinamide adenine dinucleotide phosphate - reduced + Malonyl-[acyl-carrier protein] + Myristoyl-ACP (n-C14:0ACP) → Nicotinamide adenine dinucleotide phosphate + acyl carrier protein + R-3-hydroxypalmitoyl-[acyl-carrier protein] + carbon dioxide | cytosol | 2.3.1.41 | - | -